Pathway: Protein export - Corynebacterium glutamicum R
KEGG pathway cgt03060
Organism: Corynebacterium glutamicum R (Prokaryotes > Bacteria > Actinomycetota > Corynebacterium)
Derived from the reference map by orthology, which does not show that the pathway is active here.
Class: Genetic Information Processing > Folding, sorting and degradation

[Genes]
  cgR_0668: hypothetical protein [K03076]
  cgR_0577: hypothetical protein [K03073]
  cgR_1632: hypothetical protein [K03075]
  cgR_1703: hypothetical protein [K03072]
  cgR_1702: hypothetical protein [K03074]
  cgR_1704: hypothetical protein [K03210]
  cgR_2987: hypothetical protein [K03217]
  cgR_2849: hypothetical protein [K03217]
  cgR_0868: hypothetical protein [K03070; EC 7.4.2.8]
  cgR_1500: hypothetical protein [K03070; EC 7.4.2.8]
  cgR_1945: hypothetical protein [K03106; EC 3.6.5.4]
  cgR_1950: hypothetical protein [K03110]
  cgR_2938: hypothetical protein [K03116]
  cgR_6105: preprotein translocase subunit TatA [K03116]
  cgR_1206: hypothetical protein [K03117]
  cgR_1550: hypothetical protein [K03118]
  cgR_1862: hypothetical protein [K03100; EC 3.4.21.89]
  cgR_2021: hypothetical protein [K03101; EC 3.4.23.36]
